Path2Models BMID000000140715: Lysine degradation
Organism: Mobiluncus curtisii (strain ATCC 43063 / DSM 2711 / V125)
3 reactions and 3 genes.
The model assigns no subsystems; reactions are grouped by the KEGG pathway of their KEGG reaction, so a group may be only a fragment of its pathway. Arrows are two-way because the pipeline did not curate directions.

- dihydrolipoylprotein + glutaryl-CoA(5-) ⇌ CoA + [Dihydrolipoyllysine-residue succinyltransferase] S-glutaryldihydrolipoyllysine in the intracellular. Glutaryl-CoA:dihydrolipoamide S-succinyltransferase (EC 2.3.1.61), encoded by HMPREF0573_11605.
- 2 H(+) + 2-oxoadipate(2-) + Enzyme N6-(lipoyl)lysine ⇌ CO(2) + [Dihydrolipoyllysine-residue succinyltransferase] S-glutaryldihydrolipoyllysine in the intracellular. 2-Oxoadipate:lipoamde 2-oxidoreductase(decarboxylating and acceptor-succinylating) (EC 1.2.4.2), encoded by HMPREF0573_RS01905 [HMPREF0573_10393].
- 2-oxoglutarate + L-2-aminoadipate ⇌ 2-oxoadipate(2-) + L-glutamate in the intracellular. L-2-aminoadipate:2-oxoglutarate aminotransferase (EC 2.6.1.39), encoded by MetaCyc_GH17_730_MONOMER.